Path2Models BMID000000142665: Biosynthesis of siderophore group nonribosomal peptides
Organism: Escherichia coli (strain 'clone D i14')
4 reactions and 5 genes.
The model assigns no subsystems; reactions are grouped by the KEGG pathway of their KEGG reaction, so a group may be only a fragment of its pathway. Arrows are two-way because the pipeline did not curate directions.

1. chorismate hydroxymutase, EC 5.4.4.2, 5.4.99.6
   chorismate(2-) <-> isochorismate(2-)  (intracellular)
   Genes: i14_0654 or i14_2608 or i14_2236
   KEGG R01717

2. isochorismate pyruvate-lyase (salicylate-forming), EC 4.2.99.21
   pyruvate + salicylate <-> isochorismate(2-)  (intracellular)
   Genes: i14_2236
   KEGG R06602

3. Isochorismate pyruvate-hydrolase, EC 3.3.2.1
   H2O + isochorismate(2-) <-> 2,3-dihydroxy-2,3-dihydrobenzoate + pyruvate  (intracellular)
   Genes: i14_0656
   KEGG R03037

4. 2,3-dihydro-2,3-dihydroxybenzoate:NAD+ oxidoreductase, EC 1.3.1.28
   H(+) + NADH(2-) + 2,3-dihydroxybenzoate <-> 2,3-dihydroxy-2,3-dihydrobenzoate + NAD(+)  (intracellular)
   Genes: i14_0657
   KEGG R01505

Genes: i14_0654, i14_2608, i14_2236, i14_0657, i14_0656